Propanoate metabolism in Streptococcus pneumoniae EU NP02
Subsystem of AGORA2 Streptococcus pneumoniae EU NP02, a genome-scale metabolic model of Streptococcus pneumoniae EU NP02, version 2.01. It holds 3 reactions and 4 genes.

1. 2-Oxobutanoate formate lyase (OBTFL), EC 2.3.1.54
   2-Oxobutanoate + CoA → Formate + Propanoyl-CoA  (cytosol)
   Genes: CN67_RS04500 or CN67_RS05335
   MetaNetX MNXR3938

2. Phosphate acetyltransferase (PTA2), EC 2.3.1.8
   phosphate + Propanoyl-CoA → CoA + Propanoyl phosphate  (cytosol)
   Genes: CN67_RS10075
   MetaNetX MNXR4501

3. Propionate kinase (PPAKr), EC 2.7.2.1
   ADP + Propanoyl phosphate ⇌ ATP + Propionate  (cytosol)
   Genes: CN67_RS12700
   MetaNetX MNXR4375

Genes: CN67_RS04500, CN67_RS05335, CN67_RS12700, CN67_RS10075